One subsystem of Lactobacillus plantarum strain WLPL04 (Tjmoutinho/Lactobacillus), a genome-scale metabolic model of Lactiplantibacillus plantarum: 15 reactions and 15 genes.
The model file names no subsystems; reactions are grouped by the subsystem or pathway that their identifiers have in BiGG, VMH, KEGG or MetaCyc, so a group may be only a fragment of its pathway.

1. 5-Amino-2-oxopentanoate:2-oxoglutarate aminotransferase, EC 2.6.1.9
   2-Oxoglutarate + L-histidinol-phosphate <-> L-Glutamate + imidazole acetol-phosphate  (cytosol)
   Genes: 1590_._156_._peg_._1231

2. N-Formimino-L-glutamate formiminohydrolase, EC 3.5.3.8
   L-Glutamate + Formamide -> H2O + N-Formimino-L-glutamate  (cytosol)
   Genes: 1590_._156_._peg_._1106

3. 5-Formiminotetrahydrofolate:L-glutamate N-formiminotransferase, EC 2.1.2.5
   L-Glutamate + 5-Formiminotetrahydrofolate <-> Tetrahydrofolate + N-Formimino-L-glutamate  (cytosol)
   Genes: 1590_._156_._peg_._1700

4. 1-(5-phospho-D-ribosyl)-ATP:diphosphate phospho-alpha-D-ribosyl-transferase, EC 2.4.2.17
   ATP + PRPP -> PPi + H+ + Phosphoribosyl-ATP  (cytosol)
   Genes: 1590_._156_._peg_._1222

5. Phosphoribosyl-ATP pyrophosphohydrolase, EC 3.6.1.31
   H2O + Phosphoribosyl-ATP -> PPi + 2 H+ + Phosphoribosyl-AMP  (cytosol)
   Genes: 1590_._156_._peg_._1229 and 1590_._156_._peg_._1230

6. 1-(5-phospho-D-ribosyl)-AMP 1,6-hydrolase, EC 3.5.4.19
   H2O + Phosphoribosyl-AMP <-> phosphoribosylformiminoaicar-phosphate  (cytosol)
   Genes: 1590_._156_._peg_._1229 and 1590_._156_._peg_._1230

7. N-(5'-Phospho-D-ribosylformimino)-5-amino-1- (5''-phospho-D-ribosyl)-4-imidazolecarboxamide ketol-isomerase, EC 5.3.1.16
   H+ + phosphoribosylformiminoaicar-phosphate <-> phosphoribulosylformimino-AICAR-phosphate  (cytosol)
   Genes: 1590_._156_._peg_._1227

8. Imidazole-glycerol-3-phosphate synthase, EC 2.4.2.-, 4.1.3.-, 4.3.2.10
   L-Glutamine + phosphoribulosylformimino-AICAR-phosphate -> L-Glutamate + 2 H+ + D-erythro-imidazol-glycerol-phosphate + AICAR  (cytosol)
   Genes: 1590_._156_._peg_._1228

9. D-erythro-1-(Imidazol-4-yl)glycerol 3-phosphate hydro-lyase, EC 4.2.1.19
   D-erythro-imidazol-glycerol-phosphate -> H2O + imidazole acetol-phosphate  (cytosol)
   Genes: 1590_._156_._peg_._1225 or 1590_._156_._peg_._459

10. L-Histidinol-phosphate phosphohydrolase, EC 3.1.3.15
   H2O + L-histidinol-phosphate -> Phosphate + L-Histidinol  (cytosol)
   Genes: 1590_._156_._peg_._1221

11. L-Histidinol:NAD+ oxidoreductase, EC 1.1.1.23
   NAD + L-Histidinol <-> NADH + H+ + L-Histidinal  (cytosol)
   Genes: 1590_._156_._peg_._1224 or 1590_._156_._peg_._1224

12. L-Histidinal:NAD+ oxidoreductase, EC 1.1.1.23
   H2O + NAD + L-Histidinal -> NADH + 2 H+ + L-Histidine  (cytosol)
   Genes: 1590_._156_._peg_._1224 or 1590_._156_._peg_._1224

13. beta-Alanyl-N(pai)-methyl-L-histidine hydrolase, EC 3.4.13.20, 3.4.13.5
   H2O + Anserine <-> beta-Alanine + 1-Methylhistidine  (cytosol)
   Genes: 1590_._156_._peg_._2858

14. N-Formyl-L-aspartate amidohydrolase, EC 3.5.1.15, 3.5.1.8
   H2O + N-Formyl-L-aspartate <-> L-Aspartate + Formate  (cytosol)
   Genes: 1590_._156_._peg_._1187

15. Imidazole acetaldehyde:NAD+ oxidoreductase, EC 1.2.1.3
   H2O + NAD + Imidazole acetaldehyde -> NADH + 2 H+ + 4-Imidazoleacetate  (cytosol)
   Genes: 1590_._156_._peg_._287

Subsystem: Histidine metabolism